Murein Recycling in an organism or community that the file does not name
Subsystem of GCF_016458805.1 (allons42/eBiota), a genome-scale metabolic model of an organism or community that the file does not name. It holds 33 reactions and 26 genes.
The model file names no subsystems; reactions are grouped by the subsystem or pathway that their identifiers have in BiGG, VMH, KEGG or MetaCyc, so a group may be only a fragment of its pathway.

1. D-alanine-D-alanine dipeptidase, EC 3.4.13.22
   D-Alanyl-D-alanine + H2O => 2 D-Alanine  (cytosol)
   Genes: WP_175759947.1

2. L-alanyl-gamma-glutamate epimerase, EC 5.1.1.20
   L-alanine-D-glutamate <=> L-alanine-L-glutamate  (cytosol)

3. L-alanyl-gamma-L-glutamate peptidase, EC 3.4.13.18
   L-alanine-L-glutamate + H2O => L-Alanine + L-Glutamate  (cytosol)

4. Murein D,D-endopeptidase (murein5px4p) (periplasm)
   H2O + Two disacharide linked murein units, pentapeptide crosslinked tetrapeptide (A2pm->D-ala) (middle of chain) => Two linked disacharide pentapeptide and tetrapeptide murein units (uncrosslinked, middle of chain)  (periplasm)
   Genes: WP_124827521.1 or WP_124829398.1

5. Murein D,D-endopeptidase (murein4px4px4p) (periplasm)
   H2O + Three disacharide linked murein units (tetrapeptide crosslinked tetrapeptide (A2pm->D-ala) & tetrapeptide corsslinked tetrapeptide (A2pm->D-ala)) (middle of chain) => Three disacharide linked murein units (tetrapeptide crosslinked tetrapeptide (A2pm->D-ala), one uncrosslinked tetrapaptide) (middle of chain)  (periplasm)
   Genes: WP_124827521.1 or WP_124829398.1

6. Murein lytic transglycosylase (murein4px4p4p) (periplasm)
   Three disacharide linked murein units (tetrapeptide crosslinked tetrapeptide (A2pm->D-ala), one uncrosslinked tetrapaptide) (middle of chain) => N-Acetyl-D-glucosamine(anhydrous)N-Acetylmuramyl-tetrapeptide + Two disacharide linked murein units, tetrapeptide corsslinked tetrapeptide (A2pm->D-ala) (middle of chain)  (periplasm)
   Genes: WP_124826873.1 or WP_124827033.1 or WP_124827919.1 or WP_124828122.1 or WP_124828591.1 or WP_124829579.1

7. N-Acetyl-D-glucosamine(anhydrous)N-Acetylmuramyl-tetrapeptide amidase (periplasm)
   N-Acetyl-D-glucosamine(anhydrous)N-Acetylmuramyl-tetrapeptide + H2O => L-alanine-D-glutamate-meso-2,6-diaminoheptanedioate-D-alanine + N-Acetyl-D-glucosamine(anhydrous)N-Acetylmuramic acid  (periplasm)
   Genes: WP_124827426.1 or WP_175760670.1

8. Tetrapeptide (LalaDgluMdapDala) transport via ABC system (periplasm)
   ATP [cytosol] + H2O [cytosol] + L-alanine-D-glutamate-meso-2,6-diaminoheptanedioate-D-alanine [periplasm] => L-alanine-D-glutamate-meso-2,6-diaminoheptanedioate-D-alanine [cytosol] + ADP [cytosol] + H+ [cytosol] + Phosphate [cytosol]
   Genes: (WP_124826705.1 and WP_124826706.1 and WP_175750612.1 and WP_199568949.1) or (WP_124826705.1 and WP_124826706.1 and WP_124826707.1 and WP_175750612.1 and WP_199568949.1)

9. Tetrapeptide L,D-carboxypeptidase
   L-alanine-D-glutamate-meso-2,6-diaminoheptanedioate-D-alanine + H2O => L-alanine-D-glutamate-meso-2,6-diaminoheptanedioate + D-Alanine  (cytosol)
   Genes: WP_124830110.1

10. UDP-N-acetylmuramate:L-alanyl-gamma-D-glutamyl-meso-diaminopimelate ligase
   L-alanine-D-glutamate-meso-2,6-diaminoheptanedioate + ATP + UDP-N-acetylmuramate => ADP + H+ + Phosphate + UDP-N-acetylmuramoyl-L-alanyl-D-gamma-glutamyl-meso-2,6-diaminopimelate  (cytosol)
   Genes: WP_124827191.1

11. UDP-N-acetylmuramate:L-alanyl-gamma-D-glutamyl-meso-diaminopimelate-D-alanine ligase
   L-alanine-D-glutamate-meso-2,6-diaminoheptanedioate-D-alanine + ATP + UDP-N-acetylmuramate => ADP + H+ + Phosphate + UDP-N-acetylmuramoyl-L-alanyl-D-gamma-glutamyl-meso-2,6-diaminopimelate-D-alanine  (cytosol)
   Genes: WP_124827191.1

12. UDP-N-acetylmuramoyl-L-alanyl-D-gamma-glutamyl-meso-2,6-diaminopimelate-D-alanine L,D-carboxypeptidase
   H2O + UDP-N-acetylmuramoyl-L-alanyl-D-gamma-glutamyl-meso-2,6-diaminopimelate-D-alanine => D-Alanine + UDP-N-acetylmuramoyl-L-alanyl-D-gamma-glutamyl-meso-2,6-diaminopimelate  (cytosol)
   Genes: WP_124830110.1

13. GlcNAc-anhMurNAc transport in via proton symport (periplasm)
   N-Acetyl-D-glucosamine(anhydrous)N-Acetylmuramic acid [periplasm] + H+ [periplasm] => N-Acetyl-D-glucosamine(anhydrous)N-Acetylmuramic acid [cytosol] + H+ [cytosol]
   Genes: WP_124828186.1

14. N-Acetyl-D-glucosamine(anhydrous)N-Acetylmuramyl beta -1,4-N-acetylglucosaminidase
   N-Acetyl-D-glucosamine(anhydrous)N-Acetylmuramic acid + H2O => N-Acetyl-D-glucosamine + 1,6-anhydrous-N-Acetylmuramate  (cytosol)
   Genes: WP_124829250.1

15. N-acetylglucosamine kinase, EC 2.7.1.59
   N-Acetyl-D-glucosamine + ATP => N-Acetyl-D-glucosamine 6-phosphate + ADP + H+  (cytosol)

16. 1,6-anhydrous-N-Acetylmuramate kinase
   1,6-anhydrous-N-Acetylmuramate + ATP + H2O => N-acetylmuramate 6-phosphate + ADP + H+  (cytosol)
   Genes: WP_175760819.1

17. GlcNAc-anhMurNAc tetrapeptide transport in via proton symport (periplasm)
   N-Acetyl-D-glucosamine(anhydrous)N-Acetylmuramyl-tetrapeptide [periplasm] + H+ [periplasm] => N-Acetyl-D-glucosamine(anhydrous)N-Acetylmuramyl-tetrapeptide [cytosol] + H+ [cytosol]
   Genes: WP_124828186.1

18. N-Acetyl-D-glucosamine(anhydrous)N-Acetylmuramyl-tetrapeptide amidase
   N-Acetyl-D-glucosamine(anhydrous)N-Acetylmuramyl-tetrapeptide + H2O => L-alanine-D-glutamate-meso-2,6-diaminoheptanedioate-D-alanine + N-Acetyl-D-glucosamine(anhydrous)N-Acetylmuramic acid  (cytosol)
   Genes: WP_124827208.1

19. N-Acetyl-D-glucosamine(anhydrous)N-Acetylmuramyl-tetrapeptide L,D-carboxypeptidase
   N-Acetyl-D-glucosamine(anhydrous)N-Acetylmuramyl-tetrapeptide + H2O => D-Alanine + N-Acetyl-D-glucosamine(anhydrous)N-Acetylmuramyl-tripeptide  (cytosol)
   Genes: WP_124830110.1

20. N-Acetyl-D-glucosamine(anhydrous)N-Acetylmuramyl-tripeptide amidase
   N-Acetyl-D-glucosamine(anhydrous)N-Acetylmuramyl-tripeptide + H2O => L-alanine-D-glutamate-meso-2,6-diaminoheptanedioate + N-Acetyl-D-glucosamine(anhydrous)N-Acetylmuramic acid  (cytosol)
   Genes: WP_124827208.1

21. N-Acetyl-D-glucosamine(anhydrous)N-Acetylmuramyl-tripeptide beta -1,4-N-acetylglucosaminidase
   N-Acetyl-D-glucosamine(anhydrous)N-Acetylmuramyl-tripeptide + H2O => N-Acetyl-D-glucosamine + 1,6-anhydrous-N-Acetylmuramyl-tripeptide  (cytosol)
   Genes: WP_124829250.1

22. Anhydrous-N-Acetylmuramyl-tripeptide amidase
   1,6-anhydrous-N-Acetylmuramyl-tripeptide + H2O => L-alanine-D-glutamate-meso-2,6-diaminoheptanedioate + 1,6-anhydrous-N-Acetylmuramate  (cytosol)
   Genes: WP_124827208.1

23. N-Acetyl-D-glucosamine(anhydrous)N-Acetylmuramyl-tetrapeptide beta -1,4-N-acetylglucosaminidase
   N-Acetyl-D-glucosamine(anhydrous)N-Acetylmuramyl-tetrapeptide + H2O => N-Acetyl-D-glucosamine + 1,6-anhydrous-N-Acetylmuramyl-tetrapeptide  (cytosol)
   Genes: WP_124829250.1

24. Anhydrous-N-Acetylmuramyl-tetrapeptide amidase
   1,6-anhydrous-N-Acetylmuramyl-tetrapeptide + H2O => L-alanine-D-glutamate-meso-2,6-diaminoheptanedioate-D-alanine + 1,6-anhydrous-N-Acetylmuramate  (cytosol)
   Genes: WP_124827208.1

25. Anhydrous-N-Acetylmuramyl-tetrapeptide L,D-carboxypeptidase
   1,6-anhydrous-N-Acetylmuramyl-tetrapeptide + H2O => D-Alanine + 1,6-anhydrous-N-Acetylmuramyl-tripeptide  (cytosol)
   Genes: WP_124830110.1

26. Murein D,D-endopeptidase (murein4px4p) (periplasm)
   H2O + Two disacharide linked murein units, tetrapeptide corsslinked tetrapeptide (A2pm->D-ala) (middle of chain) => Two linked disacharide tetrapeptide murein units (uncrosslinked, middle of chain)  (periplasm)
   Genes: WP_124827521.1 or WP_124829398.1

27. Murein lytic transglycosylase (murein4p4p) (periplasm)
   Two linked disacharide tetrapeptide murein units (uncrosslinked, middle of chain) => 2 N-Acetyl-D-glucosamine(anhydrous)N-Acetylmuramyl-tetrapeptide  (periplasm)
   Genes: WP_124826873.1 or WP_124827033.1 or WP_124827919.1 or WP_124828122.1 or WP_124828591.1 or WP_124829579.1

28. Murein L,D-endopeptidase (murein5px3p) (periplasm)
   H2O + Two disacharide linked murein units, pentapeptide corsslinked tripeptide (A2pm->A2pm) (middle of chain) => Two linked disacharide pentapeptide and tripeptide murein units (uncrosslinked, middle of chain)  (periplasm)
   Genes: WP_124825754.1 or WP_124827537.1 or WP_124829286.1 or WP_175761460.1

29. Murein lytic transglycosylase (murein4p3p) (periplasm)
   Two linked disacharide tetrapeptide and tripeptide murein units (uncrosslinked, middle of chain) => N-Acetyl-D-glucosamine(anhydrous)N-Acetylmuramyl-tripeptide + N-Acetyl-D-glucosamine(anhydrous)N-Acetylmuramyl-tetrapeptide  (periplasm)
   Genes: WP_124826873.1 or WP_124827033.1 or WP_124827919.1 or WP_124828122.1 or WP_124828591.1 or WP_124829579.1

30. N-Acetyl-D-glucosamine(anhydrous)N-Acetylmuramyl-tripeptide amidase (periplasm)
   N-Acetyl-D-glucosamine(anhydrous)N-Acetylmuramyl-tripeptide + H2O => L-alanine-D-glutamate-meso-2,6-diaminoheptanedioate + N-Acetyl-D-glucosamine(anhydrous)N-Acetylmuramic acid  (periplasm)
   Genes: WP_124827426.1 or WP_175760670.1

31. Tripeptide (LalaDgluMdap) transport via ABC system (periplasm)
   ATP [cytosol] + H2O [cytosol] + L-alanine-D-glutamate-meso-2,6-diaminoheptanedioate [periplasm] => L-alanine-D-glutamate-meso-2,6-diaminoheptanedioate [cytosol] + ADP [cytosol] + H+ [cytosol] + Phosphate [cytosol]
   Genes: WP_124826705.1 and WP_124826706.1 and WP_175750612.1 and WP_199568949.1

32. GlcNAc-anhMurNAc tripeptide transport in via proton symport (periplasm)
   N-Acetyl-D-glucosamine(anhydrous)N-Acetylmuramyl-tripeptide [periplasm] + H+ [periplasm] => N-Acetyl-D-glucosamine(anhydrous)N-Acetylmuramyl-tripeptide [cytosol] + H+ [cytosol]
   Genes: WP_124828186.1

33. Murein lytic transglycosylase (murein3p3p) (periplasm)
   Two linked disacharide tripeptide murein units (uncrosslinked, middle of chain) => 2 N-Acetyl-D-glucosamine(anhydrous)N-Acetylmuramyl-tripeptide  (periplasm)
   Genes: WP_124826873.1 or WP_124827033.1 or WP_124827919.1 or WP_124828122.1 or WP_124828591.1 or WP_124829579.1

Genes: WP_124826705.1, WP_124826706.1, WP_175750612.1, WP_199568949.1, WP_124830110.1, WP_124826707.1, WP_124827208.1, WP_124827426.1, WP_175760670.1, WP_124829250.1, WP_124828186.1, WP_175759947.1, WP_175760819.1, WP_124827521.1, WP_124829398.1, WP_124825754.1, WP_124827537.1, WP_124829286.1, WP_175761460.1, WP_124826873.1, WP_124827033.1, WP_124827919.1, WP_124828122.1, WP_124828591.1, WP_124829579.1, WP_124827191.1